The Consensus Genome-Scale Metabolic Model of Yeast (kaistsystemsbiology/MEResource): Complex Alcohol Metabolism
Organism: Saccharomyces cerevisiae S288C
23 reactions and 15 genes.
The model file names no subsystems; reactions are grouped by the subsystem or pathway that their identifiers have in BiGG, VMH, KEGG or MetaCyc, so a group may be only a fragment of its pathway.

- 3-methyl-2-oxobutanoate + H+ → CO2 + isobutyraldehyde in the cytoplasm. 3-methyl-2-oxobutanoate decarboxylase (EC 4.1.1.-, 4.1.1.1, 4.1.1.43, 4.1.1.74), encoded by PDC6 [YGR087C] or PDC1 [YLR044C] or PDC5 [YLR134W]. PMID 12902239.
- H+ + isobutyraldehyde + NADH → isobutanol + NAD in the cytoplasm. aldehyde dehydrogenase (isobutyl alcohol, NAD) (EC 1.1.1.-, 1.1.1.1, 1.1.1.284), encoded by ADH5 [YBR145W] or SFA1 [YDL168W] or ADH1 [YOL086C]. PMID 12702265.
- acetyl-CoA + isobutanol → CoA + isobutyl acetate in the cytoplasm. alcohol acetyltransferase (isobutyl alcohol) (EC 2.3.1.84), encoded by ATF2 [YGR177C] or ATF1 [YOR377W]. PMID 12957907.
- H2O + isobutyl acetate → acetate + H+ + isobutanol in the cytoplasm. isobutyl acetate-hydrolyzing esterase (EC 3.1.-.-), encoded by IAH1 [YOR126C]. PMID 10855721.
- H+ + isobutyraldehyde + NADPH → isobutanol + NADP(+) in the cytoplasm. aldehyde dehydrogenase (isobutyl alcohol, NADP) (EC 1.1.1.2), encoded by ADH7 [YCR105W] or ADH6 [YMR318C]. PMID 11742541, 12423374.
- (S)-3-methyl-2-oxopentanoate + H+ → 2-methylbutanal + CO2 in the cytoplasm. 3-methyl-2-oxopentanoate decarboxylase (EC 4.1.1.-, 4.1.1.1, 4.1.1.43, 4.1.1.74), encoded by THI3 [YDL080C] or PDC6 [YGR087C] or PDC1 [YLR044C] or PDC5 [YLR134W]. PMID 12902239.
- 2-methylbutanal + H+ + NADH → 2-methylbutanol + NAD in the cytoplasm. aldehyde dehydrogenase (2-methylbutanol, NAD) (EC 1.1.1.-, 1.1.1.1, 1.1.1.284), encoded by ADH5 [YBR145W] or SFA1 [YDL168W] or ADH1 [YOL086C]. PMID 12702265.
- 2-methylbutanol + acetyl-CoA → 2-methylbutyl acetate + CoA in the cytoplasm. alcohol acetyltransferase (2-methylbutanol) (EC 2.3.1.84), encoded by ATF2 [YGR177C] or ATF1 [YOR377W]. PMID 12957907.
- 2-methylbutanal + H+ + NADPH → 2-methylbutanol + NADP(+) in the cytoplasm. aldehyde dehydrogenase (2-methylbutanol, NADP) (EC 1.1.1.-, 1.1.1.2), encoded by ADH7 [YCR105W] or YPR1 [YDR368W] or ADH6 [YMR318C]. PMID 12210903, 12423374.
- 4-methyl-2-oxopentanoate + H+ → 3-methylbutanal + CO2 in the cytoplasm. 4-methyl-2-oxopentanoate decarboxylase (EC 4.1.1.-), encoded by THI3 [YDL080C]. PMID 12902239.
- 3-methylbutanal + H+ + NADH → isoamylol + NAD in the cytoplasm. aldehyde dehydrogenase (isoamyl alcohol, NAD) (EC 1.1.1.-, 1.1.1.1, 1.1.1.284), encoded by ADH5 [YBR145W] or SFA1 [YDL168W] or ADH1 [YOL086C]. PMID 12702265.
- acetyl-CoA + isoamylol → CoA + isoamyl acetate in the cytoplasm. alcohol acetyltransferase (isoamyl alcohol) (EC 2.3.1.84), encoded by ATF2 [YGR177C] or ATF1 [YOR377W]. PMID 12957907.
- H2O + isoamyl acetate → acetate + H+ + isoamylol in the cytoplasm. isoamyl acetate-hydrolyzing esterase (EC 3.1.-.-), encoded by IAH1 [YOR126C]. PMID 10855721.
- 3-methylbutanal + H+ + NADPH → isoamylol + NADP(+) in the cytoplasm. aldehyde dehydrogenase (isoamyl alcohol, NADP) (EC 1.1.1.2), encoded by ADH7 [YCR105W] or ADH6 [YMR318C]. PMID 11742541, 12423374.
- 2-methylbutanal + H+ + NADH → 2-methylbutanol + NAD in the mitochondrion. aldehyde dehydrogenase (2-methylbutanol, NAD) (EC 1.1.1.1), encoded by ADH4 [YGL256W] or ADH3 [YMR083W]. PMID 12499363.
- H+ + NADH + phenylacetaldehyde → 2-phenylethanol + NAD in the cytoplasm. aldehyde dehydrogenase (2-phenylethanol, NAD) (EC 1.1.1.-, 1.1.1.1, 1.1.1.284), encoded by ADH5 [YBR145W] or SFA1 [YDL168W] or ADH1 [YOL086C]. PMID 12702265.
- 2-phenylethanol + acetyl-CoA → CoA + phenethyl acetate in the cytoplasm. alcohol acetyltransferase (phenylethanol alcohol) (EC 2.3.1.84), encoded by ATF2 [YGR177C] or ATF1 [YOR377W]. PMID 12957907.
- H+ + NADH + phenylacetaldehyde → 2-phenylethanol + NAD in the mitochondrion. aldehyde dehydrogenase (2-phenylethanol, NAD) (EC 1.1.1.1), encoded by ADH4 [YGL256W] or ADH3 [YMR083W]. PMID 12499363.
- H+ + NADPH + phenylacetaldehyde → 2-phenylethanol + NADP(+) in the cytoplasm. aldehyde dehydrogenase (2-phenylethanol, NADP) (EC 1.1.1.2), encoded by ADH7 [YCR105W] or ADH6 [YMR318C]. PMID 11742541, 12423374.
- 3-methylbutanal + H+ + NADH → isoamylol + NAD in the mitochondrion. aldehyde dehydrogenase (isoamyl alcohol, NAD) (EC 1.1.1.1), encoded by ADH4 [YGL256W] or ADH3 [YMR083W]. PMID 12499363.
- H+ + isobutyraldehyde + NADH → isobutanol + NAD in the mitochondrion. aldehyde dehydrogenase (isobutyl alcohol, NAD) (EC 1.1.1.1), encoded by ADH4 [YGL256W] or ADH3 [YMR083W]. PMID 12499363.
- H+ + indol-3-ylacetaldehyde + NADH → NAD + tryptophol in the cytoplasm. aldehyde dehydrogenase (tryptophol, NAD) (EC 1.1.1.-, 1.1.1.1, 1.1.1.284), encoded by ADH5 [YBR145W] or SFA1 [YDL168W] or ADH1 [YOL086C]. PMID 12702265.
- H+ + indol-3-ylacetaldehyde + NADH → NAD + tryptophol in the mitochondrion. aldehyde dehydrogenase (tryptophol, NAD) (EC 1.1.1.1), encoded by ADH4 [YGL256W] or ADH3 [YMR083W]. PMID 12499363.